Pyruvate metabolism in Bacteroides xylanisolvens
Subsystem of . (ModelSEED/MicrobiomeNotebooks), a genome-scale metabolic model of Bacteroides xylanisolvens. It holds 10 reactions and 11 genes.
The model file names no subsystems; reactions are grouped by the subsystem or pathway that their identifiers have in BiGG, VMH, KEGG or MetaCyc, so a group may be only a fragment of its pathway.

reaction | equation | compartment | EC | gene rule | PMID
rxn00162_c0: oxaloacetate carboxy-lyase (pyruvate-forming) | Oxaloacetate + H+ -> CO2 + Pyruvate | cytosol | 1.1.1.38, 1.1.1.40, 4.1.1.112 | MCKEEP_22590 and (MCKEEP_04555 or MCKEEP_22655 or MCKEEP_22660) | -
rxn00147_c0: ATP:pyruvate,water phosphotransferase | H2O + ATP + Pyruvate -> Phosphate + AMP + Phosphoenolpyruvate + 3 H+ | cytosol | 2.7.9.2 | MCKEEP_23870 | -
rxn00500_c0: (R)-Lactate:NAD+ oxidoreductase | NAD + D-Lactate <-> NADH + Pyruvate + H+ | cytosol | 1.1.1.28 | MCKEEP_22020 | -
rxn00151_c0: ATP:pyruvate,phosphate phosphotransferase | ATP + Phosphate + Pyruvate -> PPi + AMP + Phosphoenolpyruvate + 2 H+ | cytosol | 2.7.9.1 | MCKEEP_19475 | -
rxn00157_c0: Acetyl-CoA:formate C-acetyltransferase | CoA + Pyruvate -> Acetyl-CoA + Formate | cytosol | 2.3.1.54 | MCKEEP_14050 | -
rxn01831_c0: (R)-Lactaldehyde:NAD+ oxidoreductase | NAD + D-Lactaldehyde <-> NADH + H+ + 2-Oxopropanal | cytosol | 1.1.1.21, 1.1.1.78, 1.1.1.79 | MCKEEP_06505 or MCKEEP_06505 | -
rxn01834_c0: (R)-S-Lactoylglutathione methylglyoxal-lyase (isomerizing) | (R)-S-Lactoylglutathione <-> GSH + 2-Oxopropanal | cytosol | 4.4.1.5 | MCKEEP_21995 | -
rxn00161_c0: (S)-Malate:NADP+ oxidoreductase(oxaloacetate-decarboxylating) | NADP + L-Malate -> NADPH + CO2 + Pyruvate | cytosol | 1.1.1.40 | MCKEEP_23835 | -
rxn01057_c0: lactate racemase | D-Lactate -> L-Lactate | cytosol | 5.1.2.1 | - | -
rxn00146_c0: (R)-Lactate:ferricytochrome-c 2-oxidoreductase | 2 Cytochrome c3+ + D-Lactate -> 2 Cytochrome c2+ + Pyruvate + 2 H+ | cytosol | 1.1.2.4 | - | -